SRR9205691.asm1 (Gibbons-Lab/2021_microbiome_course_data): Purine and Pyrimidine Biosynthesis
Organism: an organism or community that the file does not name
28 reactions and 28 genes.
The model file names no subsystems; reactions are grouped by the subsystem or pathway that their identifiers have in BiGG, VMH, KEGG or MetaCyc, so a group may be only a fragment of its pathway.

1. Adenylosuccinate synthase, EC 6.3.4.4
   L-Aspartate + GTP + IMP → N6-(1,2-Dicarboxyethyl)-AMP + GDP + 2 H+ + Phosphate  (cytosol)
   Genes: k141_31_157
   Rhea 15753, 15754; KEGG R01135; MetaNetX MNXR95495

2. Adenylsuccinate lyase, EC 4.3.2.2
   N6-(1,2-Dicarboxyethyl)-AMP ⇌ AMP + Fumarate  (cytosol)
   Genes: k141_25_25
   Rhea 16853, 16854; KEGG R01083; MetaNetX MNXR95493

3. Adenylosuccinate lyase, EC 4.3.2.2
   (S)-2-[5-Amino-1-(5-phospho-D-ribosyl)imidazole-4-carboxamido]succinate ⇌ 5-Amino-1-(5-Phospho-D-ribosyl)imidazole-4-carboxamide + Fumarate  (cytosol)
   Genes: k141_25_25
   Rhea 23920, 23921; KEGG R04559; MetaNetX MNXR108966

4. Phosphoribosylaminoimidazolecarboxamide formyltransferase, EC 2.1.2.3
   10-Formyltetrahydrofolate + 5-Amino-1-(5-Phospho-D-ribosyl)imidazole-4-carboxamide ⇌ 5-Formamido-1-(5-phospho-D-ribosyl)imidazole-4-carboxamide + 5,6,7,8-Tetrahydrofolate  (cytosol)
   Genes: k141_12_15
   Rhea 22192, 22193; KEGG R04560; MetaNetX MNXR95639

5. IMP cyclohydrolase, EC 2.1.2.3, 3.5.4.10
   H2O + IMP ⇌ 5-Formamido-1-(5-phospho-D-ribosyl)imidazole-4-carboxamide  (cytosol)
   Genes: k141_12_15
   Rhea 18445, 18446; KEGG R01127; MetaNetX MNXR100783

6. Phosphoribosylglycinamide formyltransferase, EC 2.1.2.2
   10-Formyltetrahydrofolate + N1-(5-Phospho-D-ribosyl)glycinamide ⇌ N2-Formyl-N1-(5-phospho-D-ribosyl)glycinamide + H+ + 5,6,7,8-Tetrahydrofolate  (cytosol)
   Genes: k141_12_14 or k141_12_16 or k141_26_37
   Rhea 15053, 15054; KEGG R04325; MetaNetX MNXR99623

7. Phosphoribosylformylglycinamidine synthase, EC 6.3.5.3
   ATP + N2-Formyl-N1-(5-phospho-D-ribosyl)glycinamide + L-Glutamine + H2O → ADP + 2-(Formamido)-N1-(5-phospho-D-ribosyl)acetamidine + L-Glutamate + 2 H+ + Phosphate  (cytosol)
   Genes: k141_12_20
   Rhea 17129, 17130; MetaNetX MNXR138721

8. Phosphoribosylaminoimidazole synthase, EC 6.3.3.1
   ATP + 2-(Formamido)-N1-(5-phospho-D-ribosyl)acetamidine → ADP + 5-amino-1-(5-phospho-D-ribosyl)imidazole + H+ + Phosphate  (cytosol)
   Genes: k141_12_14 or k141_12_17
   Rhea 23032, 23033; MetaNetX MNXR138720

9. Phosphoribosylaminoimidazole carboxylase, EC 6.3.4.18
   5-amino-1-(5-phospho-D-ribosyl)imidazole + ATP + Bicarbonate → 5-phosphoribosyl-5-carboxyaminoimidazole + ADP + H+ + Phosphate  (cytosol)
   Genes: k141_12_21 or k141_12_22
   Rhea 19317, 19318; MetaNetX MNXR95644

10. Phosphoribosylaminoimidazole carboxylase (mutase rxn), EC 5.4.99.18
   5-amino-1-(5-phospho-D-ribosyl)imidazole-4-carboxylate ⇌ 5-phosphoribosyl-5-carboxyaminoimidazole  (cytosol)
   Genes: k141_12_22
   Rhea 13193, 13194; KEGG R07405; MetaNetX MNXR95645

11. Fumarate dependent DHORD, EC 1.3.98.1
   (S)-Dihydroorotate + Fumarate → Orotate + Succinate  (cytosol)
   Genes: k141_1_150 or k141_1_174 or k141_1_8
   Rhea 30059, 30060; KEGG R01867; MetaNetX MNXR97425

12. Orotate phosphoribosyltransferase, EC 2.4.2.10
   Orotidine 5'-phosphate + Diphosphate ⇌ Orotate + 5-Phospho-alpha-D-ribose 1-diphosphate  (cytosol)
   Genes: k141_1_4
   Rhea 10380, 10381; KEGG R01870; MetaNetX MNXR102231

13. Glutamine phosphoribosyldiphosphate amidotransferase, EC 2.4.2.14
   L-Glutamine + H2O + 5-Phospho-alpha-D-ribose 1-diphosphate → L-Glutamate + Diphosphate + 5-Phospho-beta-D-ribosylamine  (cytosol)
   Genes: k141_12_18
   Rhea 14905, 14906; KEGG R01072; MetaNetX MNXR100287

14. Phosphoribosylglycinamide synthase, EC 6.3.4.13
   ATP + Glycine + 5-Phospho-beta-D-ribosylamine ⇌ ADP + N1-(5-Phospho-D-ribosyl)glycinamide + H+ + Phosphate  (cytosol)
   Genes: k141_12_14 or k141_12_17
   KEGG R04144; MetaNetX MNXR103139

15. GAR transformylase-T, EC 2.1.2.-
   ATP + Formate + N1-(5-Phospho-D-ribosyl)glycinamide → ADP + N2-Formyl-N1-(5-phospho-D-ribosyl)glycinamide + H+ + Phosphate  (cytosol)
   Genes: k141_12_16 or k141_26_37
   Rhea 24829, 24830; KEGG R06974; MetaNetX MNXR100042

16. Aspartate carbamoyltransferase, EC 2.1.3.2
   L-Aspartate + Carbamoyl phosphate → N-Carbamoyl-L-aspartate + H+ + Phosphate  (cytosol)
   Genes: k141_1_10 or k141_1_3 or (k141_1_12 and k141_1_3)
   Rhea 20013, 20014; KEGG R01397; MetaNetX MNXR96080

17. Dihydroorotase, EC 3.5.2.3
   (S)-Dihydroorotate + H2O ⇌ N-Carbamoyl-L-aspartate + H+  (cytosol)
   Genes: k141_1_12 or k141_1_3
   Rhea 24296, 24297; KEGG R01993; MetaNetX MNXR97428

18. CTP synthase (glutamine), EC 6.3.4.2
   ATP + L-Glutamine + H2O + UTP → ADP + CTP + L-Glutamate + 2 H+ + Phosphate  (cytosol)
   Genes: k141_11_67
   Rhea 26426, 26427; KEGG R00573; MetaNetX MNXR96945

19. Dihydoorotic acid dehydrogenase (quinone8)
   (S)-Dihydroorotate + Ubiquinone-8 → Orotate + Ubiquinol-8  (cytosol)
   Genes: k141_1_150 or k141_1_9 or (k141_1_8 and k141_1_9)
   Rhea 28687, 28688; MetaNetX MNXR97418

20. Dihydroorotic acid (menaquinone-8)
   (S)-Dihydroorotate + Menaquinone 8 → Menaquinol 8 + Orotate  (cytosol)
   Genes: k141_1_150 or (k141_1_8 and k141_1_9)
   Rhea 29199, 29200; MetaNetX MNXR97421

21. Dihydoorotic acid dehydrogenase  irreversible, EC 1.3.99.11
   (S)-Dihydroorotate + O2 → Hydrogen peroxide + Orotate  (cytosol)
   Genes: k141_1_150 or (k141_1_8 and k141_1_9)
   Rhea 15441, 15442; MetaNetX MNXR97426

22. IMP dehydrogenase, EC 1.1.1.205
   H2O + IMP + NAD+ → H+ + NADH + Xanthosine 5'-phosphate  (cytosol)
   Genes: k141_33_30
   Rhea 11708, 11709; KEGG R01130; MetaNetX MNXR100830

23. GMP synthase, EC 6.3.5.2
   ATP + Ammonium + Xanthosine 5'-phosphate → AMP + GMP + 2 H+ + Diphosphate  (cytosol)
   Genes: k141_33_29
   Rhea 18301, 18302; KEGG R01230; MetaNetX MNXR100383

24. Guanylate kinase  GMPdATP, EC 2.7.4.8
   DATP + GMP ⇌ DADP + GDP  (cytosol)
   Genes: k141_68_161
   MetaNetX MNXR100145

25. GMP synthase, EC 6.3.5.2
   ATP + L-Glutamine + H2O + Xanthosine 5'-phosphate → AMP + L-Glutamate + GMP + 2 H+ + Diphosphate  (cytosol)
   Genes: k141_33_29
   Rhea 11680, 11681; KEGG R01231; MetaNetX MNXR100384

26. Orotidine-5'-phosphate decarboxylase, EC 4.1.1.23
   H+ + Orotidine 5'-phosphate → CO2 + UMP  (cytosol)
   Genes: k141_1_7
   Rhea 11596, 11597; KEGG R00965; MetaNetX MNXR102190

27. Phosphoribosylaminoimidazolesuccinocarboxamide synthase, EC 6.3.2.6
   5-amino-1-(5-phospho-D-ribosyl)imidazole-4-carboxylate + L-Aspartate + ATP → (S)-2-[5-Amino-1-(5-phospho-D-ribosyl)imidazole-4-carboxamido]succinate + ADP + H+ + Phosphate  (cytosol)
   Genes: k141_12_19
   Rhea 22628, 22629; KEGG R04591; MetaNetX MNXR108987

28. YUMP synthetase
   Alpha-D-Ribose 5-phosphate + Uracil ⇌ H2O + Pseudouridine 5 phosphate  (cytosol)
   Genes: k141_31_164 or k141_60_55 or (k141_31_164 and k141_45_16)
   MetaNetX MNXR103310

Genes: k141_25_25, k141_31_157, k141_12_15, k141_12_21, k141_12_22, k141_1_10, k141_1_3, k141_1_12, k141_11_67, k141_1_150, k141_1_9, k141_1_8, k141_1_174, k141_12_14, k141_12_16, k141_26_37, k141_68_161, k141_12_18, k141_33_29, k141_33_30, k141_1_7, k141_1_4, k141_12_17, k141_12_19, k141_12_20, k141_31_164, k141_60_55, k141_45_16